P2_A3 (Mvgnu/glyclact): Carbohydrates and related molecules
Organism: an organism or community that the file does not name
7 reactions and 4 genes.
The model file names no subsystems; reactions are grouped by the subsystem or pathway that their identifiers have in BiGG, VMH, KEGG or MetaCyc, so a group may be only a fragment of its pathway.

1. Beta glucosidase  cellobiose (BG_CELLB), EC 3.2.1.21, 3.2.1.74
   Cellobiose + H2O -> 2 D-Glucose  (extracellular space)
   Genes: JCDJINHA_01653 or JCDJINHA_03033

2. Beta glucosidase  methyl alpha D glucoside (BG_MADG), EC 3.2.1.21
   H2O + Alpha Methyl D glucoside -> D-Glucose + Methanol  (extracellular space)
   Genes: JCDJINHA_01653

3. Beta glucosidase (BG_MBDG), EC 3.2.1.21
   H2O + Beta Methylglucoside -> D-Glucose + Methanol  (extracellular space)
   Genes: JCDJINHA_01653

4. FORAMD, EC 3.5.1.49
   Formamide + H2O -> Formate + Ammonium  (cytosol)
   Genes: JCDJINHA_01317

5. Gluconokinase (GNKr), EC 2.7.1.12
   ATP + D Gluconate <-> 6-Phospho-D-gluconate + ADP + H+  (cytosol)

6. Methyl cis aconitase (MCA)
   2-Methylcitrate <-> Methylisocitrate  (cytosol)

7. Salicin 6 phosphate glucohydrolase (S6PG), EC 3.2.1.86
   H2O + Salicin 6-phosphate -> 2 Hydroxymethyl phenol + D-Glucose 6-phosphate  (cytosol)
   Genes: JCDJINHA_03867